EMBL GEMs Clostridium sulfidigenes 113A, a genome-scale metabolic model of Clostridium sulfidigenes 113A: subsystems with one or two reactions
The model file names no subsystems; reactions are grouped by the subsystem or pathway that their identifiers have in BiGG, VMH, KEGG or MetaCyc, so a group may be only a fragment of its pathway.

Ubiquinone and other terpenoid-quinone biosynthesis
1. 2 succinyl 6 hydroxy 2 4 cyclohexadiene 1 carboxylate synthase, EC 2.2.1.9, 2.5.1.64, 4.1.1.71
   2-Oxoglutarate + H+ + Isochorismate -> 2-Succinyl-6-hydroxy-2,4-cyclohexadiene-1-carboxylate + CO2 + Pyruvate  (cytosol)

Benzoate degradation
1. 3-oxoadipyl-CoA thiolase, EC 2.3.1.174
   CoA + 3-Oxoadipyl-CoA -> Acetyl-CoA + Succinyl-CoA  (cytosol)
   Genes: WP_035135088.1

Urea cycle and metabolism of amino groups
1. 4-Aminobutyraldehyde:NAD+ oxidoreductase, EC 1.2.1.3
   4-Aminobutanal + H2O + NADP+ -> 4-Aminobutanoate + 2 H+ + NADPH  (cytosol)
   Genes: WP_035131894.1

Fatty Acid Degradation
1. Acyl-CoA dehydrogenase (butanoyl-CoA), EC 1.3.99.2
   Crotonoyl-CoA + H+ + NADH -> Butanoyl-CoA + NAD+  (cytosol)
   Genes: WP_035130496.1 or WP_084178123.1
2. Acyl-CoA dehydrogenase (hexanoyl-CoA), EC 1.3.1.44
   H+ + Trans-Hex-2-enoyl-CoA + NADH -> Hexanoyl-CoA (n-C6:0CoA) + NAD+  (cytosol)
   Genes: WP_035130496.1 or WP_084178123.1

Vitamins & Cofactor Biosynthesis
1. [acyl-carrier-protein] phosphodiesterase, EC 3.1.4.14
   Acyl carrier protein + H2O -> Apoprotein + H+ + Pantetheine 4'-phosphate  (cytosol)
   Genes: WP_035131655.1 or WP_035132047.1

Vitamins and Cofactor Biosynthesis
1. Acyl Carrier Protein Synthase, EC 3.6.1.-
   CoA + H2O -> 2 H+ + Pantetheine 4'-phosphate + Adenosine 3',5'-bisphosphate  (cytosol)
   Genes: WP_035131399.1

Nucleotide Metabolism
1. Adenylate kinase (Inorganic triphosphate), EC 2.7.4.3
   AMP + Inorganic triphosphate <-> ADP + Diphosphate  (cytosol)
   Genes: WP_035133451.1
2. CTP synthase  NH3, EC 6.3.4.2
   ATP + Ammonium + UTP -> ADP + CTP + 2 H+ + Phosphate  (cytosol)
   Genes: WP_035132895.1

Thiamine metabolism
1. 4 amino 5 hydroxymethyl 2 methylpyrimidine synthetase
   5-amino-1-(5-phospho-D-ribosyl)imidazole + 2 H+ -> 4-Amino-5-hydroxymethyl-2-methylpyrimidine + Glycolaldehyde + Phosphate  (cytosol)
   Genes: WP_035131624.1

IMP Biosynthesis
1. Phosphoribosylaminoimidazole carboxylase, EC 4.1.1.21
   5-amino-1-(5-phospho-D-ribosyl)imidazole + CO2 <-> 5-amino-1-(5-phospho-D-ribosyl)imidazole-4-carboxylate + H+  (cytosol)
   Genes: WP_035132918.1

Redox Metabolism
1. Aldehyde dehydrogenase  formaldehyde  NAD, EC 1.2.1.46
   Formaldehyde + H2O + NAD+ -> Formate + 2 H+ + NADH  (cytosol)
   Genes: WP_035134294.1

Sulfur metabolism
1. FMNH2 dependent monooxygenase
   Reduced FMN + O2 + Taurine -> Aminoacetaldehyde + FMN + H+ + H2O + Sulfite  (cytosol)
2. Aminoacetaldehyde oxidation
   Aminoacetaldehyde + H2O + NAD+ -> Glycine + 2 H+ + NADH  (cytosol)
   Genes: WP_035131894.1

Urea cycle/amino group metabolism
1. Arginase, EC 3.5.3.1
   L-Arginine + H2O -> Ornithine + Urea  (cytosol)
   Genes: WP_035132882.1

Aromatic Compound degradation
1. Benzoylsuccinyl-CoA thiolase
   CoA + 4 H+ + O-Succinylbenzoyl-CoA <-> Succinyl-CoA + Benzoyl-CoA  (cytosol)
2. Succinyl:benzoate CoA transferase
   4 H+ + Succinyl-CoA + Benzoate <-> Succinate + Benzoyl-CoA  (cytosol)

Cellulose Metabolism
1. Celluase
   2 H2O + Cellulose (n=6 repeating units) -> 3 Cellobiose  (cytosol)
2. Cellobiose phosphorylase, EC 2.4.1.20
   Phosphate + Cellobiose <-> D-Glucose 1-phosphate + D-Glucose  (cytosol)
   Genes: WP_051824018.1

Nucleotides
1. Adenylate kinase
   CTP + DCMP <-> CDP + DCDP  (cytosol)

Riboflavin metabolism
1. GTP cyclohydrolase II
   GTP + 3 H2O -> Formate + 2 H+ + Diphosphate + 2 5 Diamino 6 hydroxy 4 5 phosphoribosylamino pyrimidine  (cytosol)
2. Diaminohydroxyphosphoribosylaminopyrimidine deaminase
   H+ + H2O + 2 5 Diamino 6 hydroxy 4 5 phosphoribosylamino pyrimidine -> 5-Amino-6-(5'-phosphoribosylamino)uracil + Ammonium  (cytosol)
   Genes: WP_035133801.1

Tetrahydrobiopterin
1. 6,7-dihydropteridine reductase, EC 1.5.1.34
   H+ + NADH + 6,7-Dihydrobiopterin -> NAD+ + Tetrahydrobiopterin  (cytosol)
   Genes: WP_035134070.1

Fatty Acid Metabolism
1. FAO11
   ATP + 8 CoA + 6 FAD + 7 H2O + Hexadecenoate (n-C16:1) + 7 NAD+ -> 8 Acetyl-CoA + AMP + 6 FADH2 + 7 H+ + 7 NADH + Diphosphate  (cytosol)
2. Fatty acid oxidation (octadecanoate)
   ATP + 9 CoA + 8 FAD + 8 H2O + 8 NAD+ + Octadecanoate (n-C18:0) -> 9 Acetyl-CoA + AMP + 8 FADH2 + 8 H+ + 8 NADH + Diphosphate  (cytosol)

Fructose and mannose metabolism
1. D Fructose 1 phosphate D glyceraldehyde 3 phosphate lyase, EC 4.1.2.13
   D-Fructose 1-phosphate <-> Dihydroxyacetone phosphate + D-Glyceraldehyde  (cytosol)
2. D sorbitol dehydrogenase  D fructose producing, EC 1.1.1.15
   NAD+ + D-Sorbitol -> D-Fructose + H+ + NADH  (cytosol)
   Genes: WP_035130664.1

Phosphate and sulfur
1. FMN dependent monooxygenase  hexanesulfonate
   O2 + Flavin mononucleotide reduced + Hexanesulfonate -> FMN + H+ + H2O + Sulfite + Hexanal  (cytosol)

Membrane bioenergetics
1. FMN reductase  NADPH dependent
   FMN + H+ + NADPH -> NADP+ + Flavin mononucleotide reduced  (cytosol)
   Genes: WP_051824168.1

Glycine, serine and threonine metabolism
1. Glycine-cleavage complex, EC 1.4.4.2
   Glycine + H+ + Lipoylprotein -> CO2 + S Aminomethyldihydrolipoylprotein  (cytosol)
   Genes: WP_035130183.1 and WP_035130185.1 and WP_035130187.1 and WP_035130189.1

One carbon pool by folate
1. Glycine cleavage complex, EC 2.1.2.10
   5,6,7,8-Tetrahydrofolate + S Aminomethyldihydrolipoylprotein -> 5,10-Methylenetetrahydrofolate + Ammonium + Dihydrolipolprotein  (cytosol)
   Genes: WP_035130181.1

Galactose metabolism
1. Beta-glucuronidase (tryptophanyl)
   H2O + Tryptophanyl-beta-D-glucuronide -> D-Glucuronate + H+ + L-Tryptophan  (cytosol)
2. Glucuronosyltransferase (tryptophanyl)
   L-Tryptophan + UDP-D-glucuronate <-> UDP + Tryptophanyl-beta-D-glucuronide  (cytosol)

Glycerolipid metabolism
1. D-Glyceraldehyde dehydrogenase, EC 1.2.1.3
   D-Glyceraldehyde + H2O + NAD+ -> (R)-Glycerate + 2 H+ + NADH  (cytosol)
   Genes: WP_035131894.1 or WP_035134294.1

Glyoxylate Metabolism
1. Glycerate kinase, EC 2.7.1.31
   ATP + (R)-Glycerate -> 3-Phospho-D-glycerate + ADP + H+  (cytosol)
   Genes: WP_035131190.1

Calvin cycle/Pentose phosphate pathway
1. Glyoxalase I; Ni-dependent, EC 4.4.1.5
   (R)-S-Lactoylglutathione <-> Reduced glutathione + Methylglyoxal  (cytosol)

Glutathione metabolism
1. Glutathione peridoxase, EC 1.11.1.9
   2 Reduced glutathione + Hydrogen peroxide -> Oxidized glutathione + 2 H2O  (cytosol)
   Genes: WP_035134970.1

Nitrite metabolism
1. Hydroxylamine reductase, EC 1.7.99.1
   2 H+ + NADH + Hydroxylamine -> H2O + NAD+ + Ammonium  (cytosol)
   Genes: WP_035129588.1 or WP_035131909.1

Photosynthesis
1. Mehler reaction, EC 1.6.3.2
   H+ + NADPH + 0.5 O2 -> H2O + NADP+  (cytosol)
   Genes: WP_035129154.1

1 2 Propanediol Catabolism
1. Methylmalonate-semialdehyde dehydrogenase (propanol), EC 1.2.1.87
   CoA + NAD+ + Propanal <-> H+ + NADH + Propanoyl-CoA  (cytosol)

Nicotinate and nicotinamide metabolism
1. NAPRTase, EC 2.4.2.11
   H+ + Nicotinate + 5-Phospho-alpha-D-ribose 1-diphosphate -> Nicotinate D-ribonucleotide + Diphosphate  (cytosol)
   Genes: WP_035131393.1

Purine metabolism
1. Nucleoside diphosphate kinase  ATPIDP, EC 2.7.4.6
   ATP + IDP -> ADP + ITP  (cytosol)

Biomass and maintenance functions
1. Nucleoside-triphosphatase (ATP), EC 3.6.4.9
   ATP + H2O -> ADP + H+ + Phosphate  (cytosol)
   Genes: WP_035128867.1 or WP_035130742.1 or WP_035132712.1
2. ATP maintenance requirement, EC 3.6.1.15, 3.6.1.3, 3.6.1.5
   ATP + H2O -> ADP + H+ + Phosphate  (cytosol)
   Genes: none (spontaneous)

Nitrate Reduction Pathway
1. Nitrite Reductase (hydroxylamine forming)
   5 H+ + Nitrite + 2 Ferredoxin (reduced form 4:2) -> H2O + 2 Ferredoxin (oxidized form 4:2) + Hydroxylamine  (cytosol)
   Genes: WP_035129668.1 and WP_035129669.1 and WP_035129670.1

Amino Acid Metabolism
1. Pyridoxal-5-phosphate synthase
   Glyceraldehyde 3-phosphate + L-Glutamine + Alpha-D-Ribose 5-phosphate -> L-Glutamate + H+ + 3 H2O + Phosphate + Pyridoxal 5'-phosphate  (cytosol)
   Genes: WP_035130505.1 and WP_035130538.1
2. Ornithine transacetylase, EC 2.3.1.35
   N2-Acetyl-L-ornithine + L-Glutamate <-> N-Acetyl-L-glutamate + Ornithine  (cytosol)
   Genes: WP_035131383.1

Homogentisate Pathway
1. L-Phenylalanine,tetrahydrobiopterin:oxygen oxidoreductase (4-hydroxylating) Phenylalanine, tyrosine and tryptophan biosynthesis EC:1.14.16.1
   O2 + L-Phenylalanine + Tetrahydrobiopterin -> H2O + L-Tyrosine + 6,7-Dihydrobiopterin  (cytosol)

Propanoate metabolism
1. Propionyl-CoA carboxylase, EC 6.4.1.3
   ATP + Bicarbonate + Propanoyl-CoA -> ADP + H+ + (S)-Methylmalonyl-CoA + Phosphate  (cytosol)
   Genes: WP_035130747.1 or (WP_035130747.1 and WP_035130751.1)

Secondary transporters
1. D sorbitol transport in via proton symport
   H+ [extracellular space] + D-Sorbitol [extracellular space] -> H+ [cytosol] + D-Sorbitol [cytosol]

Glycogen and sucrose metabolism
1. Sucrose phosphate synthase, EC 2.4.1.14
   D-Fructose 6-phosphate + UDPglucose -> H+ + Sucrose 6-phosphate + UDP  (cytosol)
   Genes: WP_035134383.1

Alanine, aspartate and glutamate metabolism
1. Serine-pyruvate aminotransferase, EC 2.6.1.51
   Pyruvate + L-Serine <-> L-Alanine + Hydroxypyruvate  (cytosol)
   Genes: WP_035135854.1

Oxidoreduction of electron transfer metabolites
1. Succinyl-coA reductase (NADPH), EC 1.2.1.76
   H+ + NADPH + Succinyl-CoA <-> CoA + NADP+ + Succinic semialdehyde  (cytosol)
   Genes: WP_035134294.1

Cofactor and Prosthetic Group Metabolism
1. Hydrogen peroxide reductase (thioredoxin), EC 1.11.1.16
   Hydrogen peroxide + Reduced thioredoxin -> 2 H2O + Oxidized thioredoxin  (cytosol)
   Genes: WP_035134970.1 or (WP_035132608.1 and WP_035135550.1) or (WP_035134706.1 and WP_035135550.1)

Tryptophan metabolism
1. Tryptophan transaminase, EC 2.6.1.27
   2-Oxoglutarate + L-Tryptophan <-> L-Glutamate + Indolepyruvate  (cytosol)
   Genes: WP_035132852.1 or WP_035132982.1 or WP_035134943.1

Aminosugar metabolism
1. UDP-N-acetyl-D-glucosamine 2-epimerase (Hydrolysis), EC 5.1.3.7
   H2O + UDP-N-acetyl-D-glucosamine -> N-Acetyl-D-mannosamine + H+ + UDP  (cytosol)
   Genes: WP_035129117.1

UREA CYCLE
1. Urease, EC 3.5.1.5
   2 H+ + H2O + Urea -> CO2 + 2 Ammonium  (cytosol)

Nucleotides and nucleic acids
1. Uricase, EC 1.7.3.3
   2 H2O + O2 + Urate -> Allantoin + CO2 + Hydrogen peroxide  (cytosol)